Lysine metabolism in Yersinia pseudotuberculosis YPIII
Subsystem of AGORA 1.03 Yersinia pseudotuberculosis YPIII, a genome-scale metabolic model of Yersinia pseudotuberculosis YPIII. It holds 10 reactions and 6 genes.

1. Lysine biosynthesis AAA pathway 2/AcetylCoA to Lysine (ACCOALYS2)
   N2-Acetyl-L-aminoadipyl-delta-phosphate + NADPH → N2-Acetyl-L-aminoadipate semialdehyde + NADP+ + phosphate  (cytosol)
   Genes: g.1842.peg.343

2. dihydrodipicolinate synthase (DHDPS)
   L-Aspartate 4-semialdehyde + pyruvate → 2,3-Dihydrodipicolinate + 2 H2O + H+  (cytosol)

3. Dihydrodipicolinate reductase (NADPH), reversible (DHDPRyr)
   2,3-Dihydrodipicolinate + H+ + NADPH ⇌ NADP+ + 2,3,4,5-Tetrahydrodipicolinate  (cytosol)

4. tetrahydrodipicolinate succinylase (THDPS), EC 2.3.1.117
   H2O + Succinyl-CoA + 2,3,4,5-Tetrahydrodipicolinate → CoA + N-Succinyl-2-L-amino-6-oxoheptanedioate  (cytosol)
   Genes: g.1842.peg.69 or g.1842.peg.69

5. succinyldiaminopimelate transaminase (SDPTA), EC 2.6.1.17
   2-Oxoglutarate + N-Succinyl-LL-2,6-diaminoheptanedioate ⇌ L-glutamate(1-) + N-Succinyl-2-L-amino-6-oxoheptanedioate  (cytosol)
   Genes: g.1842.peg.1958

6. L-2-Amino-6-oxopimelate conversion to 2,3,4,5-Tetrahydrodipicolinate (spontaneous) (L2A6ODs)
   L-2-Amino-6-oxopimelate → H2O + H+ + 2,3,4,5-Tetrahydrodipicolinate  (cytosol)
   Genes: unknown gene

7. succinyl-diaminopimelate desuccinylase (SDPDS), EC 3.5.1.18
   H2O + N-Succinyl-LL-2,6-diaminoheptanedioate → LL-2,6-Diaminoheptanedioate + Succinate  (cytosol)
   Genes: g.1842.peg.689

8. diaminopimelate epimerase (DAPE), EC 5.1.1.7
   LL-2,6-Diaminoheptanedioate ⇌ meso-2,6-Diaminoheptanedioate  (cytosol)
   Genes: g.1842.peg.3277

9. diaminopimelate decarboxylase (DAPDC), EC 4.1.1.20
   meso-2,6-Diaminoheptanedioate + H+ → CO2 + L-lysinium(1+)  (cytosol)
   Genes: g.1842.peg.896

10. lysine decarboxylase (LYSDC), EC 4.1.1.18
   H+ + L-lysinium(1+) → 1,5-Diaminopentane + CO2  (cytosol)

Genes: g.1842.peg.343, g.1842.peg.896, g.1842.peg.3277, g.1842.peg.689, g.1842.peg.1958, g.1842.peg.69